genome-scale metabolic model for Pseudomonas aeruginosa PAO1 (medeirosfilho1/Integration-paeruginosa): Boundary reaction (part 3 of 4)
Organism: Pseudomonas aeruginosa PAO1
352 reactions and 1 gene.

- BDOH => in the extracellular. EX (R,R)-Butane-2,3-diol e, encoded by null. PROTEIN_ASSOCIATION: null
PROTEIN_CLASS: null
SOURCE: iMO1056
DGR: null
DGR_ERROR: null
KEGG: null
METACYC: null
BIGG: null
IMO1056: null
KEGG_PATHWAY: null
METACYC_PATHWAY: null
MODELSEED_PATHWAY: null
REFERENCES: null Closed in the default model.
- 2'-Cytidylic acid => in the extracellular. EX_Cytidine 2'-phosphate_e, encoded by null. PROTEIN_ASSOCIATION: null
PROTEIN_CLASS: null
SOURCE: Opt208964
DGR: null
DGR_ERROR: null
KEGG: null
METACYC: null
BIGG: null
IMO1056: null
KEGG_PATHWAY: null
METACYC_PATHWAY: null
MODELSEED_PATHWAY: null
REFERENCES: null Closed in the default model.
- N-Formyl-L-methionine => in the extracellular. EX N-Formyl-L-methionine e, encoded by null. PROTEIN_ASSOCIATION: null
PROTEIN_CLASS: null
SOURCE: iMO1056
DGR: null
DGR_ERROR: null
KEGG: null
METACYC: null
BIGG: null
IMO1056: null
KEGG_PATHWAY: null
METACYC_PATHWAY: null
MODELSEED_PATHWAY: null
REFERENCES: null Closed in the default model.
- Ciliatine => in the extracellular. EX (2-Aminoethyl)phosphonate e, encoded by null. PROTEIN_ASSOCIATION: null
PROTEIN_CLASS: null
SOURCE: Opt208964
DGR: null
DGR_ERROR: null
KEGG: null
METACYC: null
BIGG: null
IMO1056: null
KEGG_PATHWAY: null
METACYC_PATHWAY: null
MODELSEED_PATHWAY: null
REFERENCES: null Closed in the default model.
- D-Mannosamine => in the extracellular. EX D-Mannosamine e, encoded by null. PROTEIN_ASSOCIATION: null
PROTEIN_CLASS: null
SOURCE: Opt208964
DGR: null
DGR_ERROR: null
KEGG: null
METACYC: null
BIGG: null
IMO1056: null
KEGG_PATHWAY: null
METACYC_PATHWAY: null
MODELSEED_PATHWAY: null
REFERENCES: null Closed in the default model.
- Octopamine => in the extracellular. EX Octopamine e, encoded by null. PROTEIN_ASSOCIATION: null
PROTEIN_CLASS: null
SOURCE: Opt208964
DGR: null
DGR_ERROR: null
KEGG: null
METACYC: null
BIGG: null
IMO1056: null
KEGG_PATHWAY: null
METACYC_PATHWAY: null
MODELSEED_PATHWAY: null
REFERENCES: null Closed in the default model.
- Taurocholate => in the extracellular. EX Taurocholate e, encoded by null. PROTEIN_ASSOCIATION: null
PROTEIN_CLASS: null
SOURCE: Opt208964
DGR: null
DGR_ERROR: null
KEGG: null
METACYC: null
BIGG: null
IMO1056: null
KEGG_PATHWAY: null
METACYC_PATHWAY: null
MODELSEED_PATHWAY: null
REFERENCES: null Closed in the default model.
- Isethionate => in the extracellular. EX 2-Hydroxyethanesulfonate e, encoded by null. PROTEIN_ASSOCIATION: null
PROTEIN_CLASS: null
SOURCE: Opt208964
DGR: null
DGR_ERROR: null
KEGG: null
METACYC: null
BIGG: null
IMO1056: null
KEGG_PATHWAY: null
METACYC_PATHWAY: null
MODELSEED_PATHWAY: null
REFERENCES: null Closed in the default model.
- 5'-Deoxyadenosine => in the extracellular. EX 5'-Deoxyadenosine e, encoded by null. PROTEIN_ASSOCIATION: null
PROTEIN_CLASS: null
SOURCE: iMO1056
DGR: null
DGR_ERROR: null
KEGG: null
METACYC: null
BIGG: null
IMO1056: null
KEGG_PATHWAY: null
METACYC_PATHWAY: null
MODELSEED_PATHWAY: null
REFERENCES: null Closed in the default model.
- Aerobactin => in the extracellular. EX Aerobactin e, encoded by null. PROTEIN_ASSOCIATION: null
PROTEIN_CLASS: null
SOURCE: iMO1056
DGR: null
DGR_ERROR: null
KEGG: null
METACYC: null
BIGG: null
IMO1056: null
KEGG_PATHWAY: null
METACYC_PATHWAY: null
MODELSEED_PATHWAY: null
REFERENCES: null Closed in the default model.
- Fosfonet => in the extracellular. EX Phosphonoacetate e, encoded by null. PROTEIN_ASSOCIATION: null
PROTEIN_CLASS: null
SOURCE: Opt208964
DGR: null
DGR_ERROR: null
KEGG: null
METACYC: null
BIGG: null
IMO1056: null
KEGG_PATHWAY: null
METACYC_PATHWAY: null
MODELSEED_PATHWAY: null
REFERENCES: null Closed in the default model.
- Vitamin B12 => in the extracellular. EX_Vitamin B12_e, encoded by null. PROTEIN_ASSOCIATION: null
PROTEIN_CLASS: null
SOURCE: Opt208964
DGR: null
DGR_ERROR: null
KEGG: null
METACYC: null
BIGG: null
IMO1056: null
KEGG_PATHWAY: null
METACYC_PATHWAY: null
MODELSEED_PATHWAY: null
REFERENCES: null Closed in the default model.
- 3'-CMP => in the extracellular. EX 3'-CMP e, encoded by null. PROTEIN_ASSOCIATION: null
PROTEIN_CLASS: null
SOURCE: Opt208964
DGR: null
DGR_ERROR: null
KEGG: null
METACYC: null
BIGG: null
IMO1056: null
KEGG_PATHWAY: null
METACYC_PATHWAY: null
MODELSEED_PATHWAY: null
REFERENCES: null Closed in the default model.
- Phosphoarginine => in the extracellular. EX_L-Arginine phosphate_e, encoded by null. PROTEIN_ASSOCIATION: null
PROTEIN_CLASS: null
SOURCE: Opt208964
DGR: null
DGR_ERROR: null
KEGG: null
METACYC: null
BIGG: null
IMO1056: null
KEGG_PATHWAY: null
METACYC_PATHWAY: null
MODELSEED_PATHWAY: null
REFERENCES: null Closed in the default model.
- Gp => in the extracellular. EX_Guanosine 3'-phosphate_e, encoded by null. PROTEIN_ASSOCIATION: null
PROTEIN_CLASS: null
SOURCE: Opt208964
DGR: null
DGR_ERROR: null
KEGG: null
METACYC: null
BIGG: null
IMO1056: null
KEGG_PATHWAY: null
METACYC_PATHWAY: null
MODELSEED_PATHWAY: null
REFERENCES: null Closed in the default model.
- 2',3'-Cyclic GMP => in the extracellular. EX_2',3'-Cyclic GMP_e, encoded by null. PROTEIN_ASSOCIATION: null
PROTEIN_CLASS: null
SOURCE: Opt208964
DGR: null
DGR_ERROR: null
KEGG: null
METACYC: null
BIGG: null
IMO1056: null
KEGG_PATHWAY: null
METACYC_PATHWAY: null
MODELSEED_PATHWAY: null
REFERENCES: null Closed in the default model.
- Ferrichrome => in the extracellular. EX Ferrichrome e, encoded by null. PROTEIN_ASSOCIATION: null
PROTEIN_CLASS: null
SOURCE: iMO1056
DGR: null
DGR_ERROR: null
KEGG: null
METACYC: null
BIGG: null
IMO1056: null
KEGG_PATHWAY: null
METACYC_PATHWAY: null
MODELSEED_PATHWAY: null
REFERENCES: null Closed in the default model.
- Fe-enterochlin => in the extracellular. EX Fe-enterobactin e, encoded by null. PROTEIN_ASSOCIATION: null
PROTEIN_CLASS: null
SOURCE: iMO1056
DGR: null
DGR_ERROR: null
KEGG: null
METACYC: null
BIGG: null
IMO1056: null
KEGG_PATHWAY: null
METACYC_PATHWAY: null
MODELSEED_PATHWAY: null
REFERENCES: null Closed in the default model.
- Acetamide => in the extracellular. EX Acetamide e, encoded by null. PROTEIN_ASSOCIATION: null
PROTEIN_CLASS: null
SOURCE: Opt208964
DGR: null
DGR_ERROR: null
KEGG: null
METACYC: null
BIGG: null
IMO1056: null
KEGG_PATHWAY: null
METACYC_PATHWAY: null
MODELSEED_PATHWAY: null
REFERENCES: null Closed in the default model.
- Sulfanilic acid => in the extracellular. EX 4-Aminobenzenesulfonate e, encoded by null. PROTEIN_ASSOCIATION: null
PROTEIN_CLASS: null
SOURCE: Opt208964
DGR: null
DGR_ERROR: null
KEGG: null
METACYC: null
BIGG: null
IMO1056: null
KEGG_PATHWAY: null
METACYC_PATHWAY: null
MODELSEED_PATHWAY: null
REFERENCES: null Closed in the default model.
- 2-Deoxy-D-glucose 6-phosphate => in the extracellular. EX_2-Deoxy-D-glucose 6-phosphate_e, encoded by null. PROTEIN_ASSOCIATION: null
PROTEIN_CLASS: null
SOURCE: Opt208964
DGR: null
DGR_ERROR: null
KEGG: null
METACYC: null
BIGG: null
IMO1056: null
KEGG_PATHWAY: null
METACYC_PATHWAY: null
MODELSEED_PATHWAY: null
REFERENCES: null Closed in the default model.
- D-Valine => in the extracellular. EX D-Valine e, encoded by null. PROTEIN_ASSOCIATION: null
PROTEIN_CLASS: null
SOURCE: Opt208964
DGR: null
DGR_ERROR: null
KEGG: null
METACYC: null
BIGG: null
IMO1056: null
KEGG_PATHWAY: null
METACYC_PATHWAY: null
MODELSEED_PATHWAY: null
REFERENCES: null Closed in the default model.
- Myristic acid => in the extracellular. EX_Tetradecanoic acid_e, encoded by null. PROTEIN_ASSOCIATION: null
PROTEIN_CLASS: null
SOURCE: iMO1056|Opt208964
DGR: null
DGR_ERROR: null
KEGG: null
METACYC: null
BIGG: null
IMO1056: null
KEGG_PATHWAY: null
METACYC_PATHWAY: null
MODELSEED_PATHWAY: null
REFERENCES: null Closed in the default model.
- Phosphotyrosine => in the extracellular. EX Phosphotyrosine e, encoded by null. PROTEIN_ASSOCIATION: null
PROTEIN_CLASS: null
SOURCE: Opt208964
DGR: null
DGR_ERROR: null
KEGG: null
METACYC: null
BIGG: null
IMO1056: null
KEGG_PATHWAY: null
METACYC_PATHWAY: null
MODELSEED_PATHWAY: null
REFERENCES: null Closed in the default model.
- Pb => in the extracellular. EX Lead e, encoded by null. PROTEIN_ASSOCIATION: null
PROTEIN_CLASS: null
SOURCE: Opt208964
DGR: null
DGR_ERROR: null
KEGG: null
METACYC: null
BIGG: null
IMO1056: null
KEGG_PATHWAY: null
METACYC_PATHWAY: null
MODELSEED_PATHWAY: null
REFERENCES: null Closed in the default model.
- Phosphonate => in the extracellular. EX Phosphonate e, encoded by null. PROTEIN_ASSOCIATION: null
PROTEIN_CLASS: null
SOURCE: iMO1056
DGR: null
DGR_ERROR: null
KEGG: null
METACYC: null
BIGG: null
IMO1056: null
KEGG_PATHWAY: null
METACYC_PATHWAY: null
MODELSEED_PATHWAY: null
REFERENCES: null Closed in the default model.
- Acetylcysteine => in the extracellular. EX Acetylcysteine e, encoded by null. PROTEIN_ASSOCIATION: null
PROTEIN_CLASS: null
SOURCE: Opt208964
DGR: null
DGR_ERROR: null
KEGG: null
METACYC: null
BIGG: null
IMO1056: null
KEGG_PATHWAY: null
METACYC_PATHWAY: null
MODELSEED_PATHWAY: null
REFERENCES: null Closed in the default model.
- Djenkolate => in the extracellular. EX_L-Djenkolic acid_e, encoded by null. PROTEIN_ASSOCIATION: null
PROTEIN_CLASS: null
SOURCE: Opt208964
DGR: null
DGR_ERROR: null
KEGG: null
METACYC: null
BIGG: null
IMO1056: null
KEGG_PATHWAY: null
METACYC_PATHWAY: null
MODELSEED_PATHWAY: null
REFERENCES: null Closed in the default model.
- sebacate => in the extracellular. EX_Sebacic acid_e, encoded by null. PROTEIN_ASSOCIATION: null
PROTEIN_CLASS: null
SOURCE: Opt208964
DGR: null
DGR_ERROR: null
KEGG: null
METACYC: null
BIGG: null
IMO1056: null
KEGG_PATHWAY: null
METACYC_PATHWAY: null
MODELSEED_PATHWAY: null
REFERENCES: null Closed in the default model.
- Stachydrine => in the extracellular. EX Stachydrine e, encoded by null. PROTEIN_ASSOCIATION: null
PROTEIN_CLASS: null
SOURCE: iMO1056
DGR: null
DGR_ERROR: null
KEGG: null
METACYC: null
BIGG: null
IMO1056: null
KEGG_PATHWAY: null
METACYC_PATHWAY: null
MODELSEED_PATHWAY: null
REFERENCES: null Closed in the default model.
- methanesulfonate => in the extracellular. EX_Methanesulfonic acid_e, encoded by null. PROTEIN_ASSOCIATION: null
PROTEIN_CLASS: null
SOURCE: iMO1056|Opt208964
DGR: null
DGR_ERROR: null
KEGG: null
METACYC: null
BIGG: null
IMO1056: null
KEGG_PATHWAY: null
METACYC_PATHWAY: null
MODELSEED_PATHWAY: null
REFERENCES: null Closed in the default model.
- Ethionine => in the extracellular. EX Ethionine e, encoded by null. PROTEIN_ASSOCIATION: null
PROTEIN_CLASS: null
SOURCE: Opt208964
DGR: null
DGR_ERROR: null
KEGG: null
METACYC: null
BIGG: null
IMO1056: null
KEGG_PATHWAY: null
METACYC_PATHWAY: null
MODELSEED_PATHWAY: null
REFERENCES: null Closed in the default model.
- L-Threonine phosphate => in the extracellular. EX_L-Threonine O-3-phosphate_e, encoded by null. PROTEIN_ASSOCIATION: null
PROTEIN_CLASS: null
SOURCE: Opt208964
DGR: null
DGR_ERROR: null
KEGG: null
METACYC: null
BIGG: null
IMO1056: null
KEGG_PATHWAY: null
METACYC_PATHWAY: null
MODELSEED_PATHWAY: null
REFERENCES: null Closed in the default model.
- Sulfoacetate => in the extracellular. EX Sulfoacetate e, encoded by null. PROTEIN_ASSOCIATION: null
PROTEIN_CLASS: null
SOURCE: Opt208964
DGR: null
DGR_ERROR: null
KEGG: null
METACYC: null
BIGG: null
IMO1056: null
KEGG_PATHWAY: null
METACYC_PATHWAY: null
MODELSEED_PATHWAY: null
REFERENCES: null Closed in the default model.
- Thiourea => in the extracellular. EX Thiourea e, encoded by null. PROTEIN_ASSOCIATION: null
PROTEIN_CLASS: null
SOURCE: Opt208964
DGR: null
DGR_ERROR: null
KEGG: null
METACYC: null
BIGG: null
IMO1056: null
KEGG_PATHWAY: null
METACYC_PATHWAY: null
MODELSEED_PATHWAY: null
REFERENCES: null Closed in the default model.
- Fe2+ <=> in the extracellular. EX Fe2+ e, encoded by null. PROTEIN_ASSOCIATION: null
PROTEIN_CLASS: null
SOURCE: Opt208964
DGR: null
DGR_ERROR: null
KEGG: null
METACYC: null
BIGG: null
IMO1056: null
KEGG_PATHWAY: null
METACYC_PATHWAY: null
MODELSEED_PATHWAY: null
REFERENCES: null
- fe3 => in the extracellular. EX Fe3+ e, encoded by null. PROTEIN_ASSOCIATION: null
PROTEIN_CLASS: null
SOURCE: iMO1056|Opt208964
DGR: null
DGR_ERROR: null
KEGG: null
METACYC: null
BIGG: null
IMO1056: null
KEGG_PATHWAY: null
METACYC_PATHWAY: null
MODELSEED_PATHWAY: null
REFERENCES: null Closed in the default model.
- Molybdate => in the extracellular. EX Molybdate e, encoded by null. PROTEIN_ASSOCIATION: null
PROTEIN_CLASS: null
SOURCE: iMO1056|Opt208964
DGR: null
DGR_ERROR: null
KEGG: null
METACYC: null
BIGG: null
IMO1056: null
KEGG_PATHWAY: null
METACYC_PATHWAY: null
MODELSEED_PATHWAY: null
REFERENCES: null Closed in the default model.
- MOPS <=> in the extracellular. EX MOPS e, encoded by null. PROTEIN_ASSOCIATION: null
PROTEIN_CLASS: null
SOURCE: Opt208964
DGR: null
DGR_ERROR: null
KEGG: null
METACYC: null
BIGG: null
IMO1056: null
KEGG_PATHWAY: null
METACYC_PATHWAY: null
MODELSEED_PATHWAY: null
REFERENCES: null
- L-methionine R-oxide => in the extracellular. EX_L-methionine R-oxide_e, encoded by null. PROTEIN_ASSOCIATION: null
PROTEIN_CLASS: null
SOURCE: Opt208964
DGR: null
DGR_ERROR: null
KEGG: null
METACYC: null
BIGG: null
IMO1056: null
KEGG_PATHWAY: null
METACYC_PATHWAY: null
MODELSEED_PATHWAY: null
REFERENCES: null Closed in the default model.
- Lanthionine => in the extracellular. EX Lanthionine e, encoded by null. PROTEIN_ASSOCIATION: null
PROTEIN_CLASS: null
SOURCE: Opt208964
DGR: null
DGR_ERROR: null
KEGG: null
METACYC: null
BIGG: null
IMO1056: null
KEGG_PATHWAY: null
METACYC_PATHWAY: null
MODELSEED_PATHWAY: null
REFERENCES: null Closed in the default model.
- hexanesulfonate => in the extracellular. EX hexanesulfonate e, encoded by null. PROTEIN_ASSOCIATION: null
PROTEIN_CLASS: null
SOURCE: iMO1056|Opt208964
DGR: null
DGR_ERROR: null
KEGG: null
METACYC: null
BIGG: null
IMO1056: null
KEGG_PATHWAY: null
METACYC_PATHWAY: null
MODELSEED_PATHWAY: null
REFERENCES: null Closed in the default model.
- ethanesulfonate => in the extracellular. EX ethanesulfonate e, encoded by null. PROTEIN_ASSOCIATION: null
PROTEIN_CLASS: null
SOURCE: iMO1056|Opt208964
DGR: null
DGR_ERROR: null
KEGG: null
METACYC: null
BIGG: null
IMO1056: null
KEGG_PATHWAY: null
METACYC_PATHWAY: null
MODELSEED_PATHWAY: null
REFERENCES: null Closed in the default model.
- Gly-Gln => in the extracellular. EX Gly-Gln e, encoded by null. PROTEIN_ASSOCIATION: null
PROTEIN_CLASS: null
SOURCE: Opt208964
DGR: null
DGR_ERROR: null
KEGG: null
METACYC: null
BIGG: null
IMO1056: null
KEGG_PATHWAY: null
METACYC_PATHWAY: null
MODELSEED_PATHWAY: null
REFERENCES: null Closed in the default model.
- gly-asn-L => in the extracellular. EX gly-asn-L e, encoded by null. PROTEIN_ASSOCIATION: null
PROTEIN_CLASS: null
SOURCE: Opt208964
DGR: null
DGR_ERROR: null
KEGG: null
METACYC: null
BIGG: null
IMO1056: null
KEGG_PATHWAY: null
METACYC_PATHWAY: null
MODELSEED_PATHWAY: null
REFERENCES: null Closed in the default model.
- ala-L-Thr-L => in the extracellular. EX ala-L-Thr-L e, encoded by null. PROTEIN_ASSOCIATION: null
PROTEIN_CLASS: null
SOURCE: Opt208964
DGR: null
DGR_ERROR: null
KEGG: null
METACYC: null
BIGG: null
IMO1056: null
KEGG_PATHWAY: null
METACYC_PATHWAY: null
MODELSEED_PATHWAY: null
REFERENCES: null Closed in the default model.
- Ala-Leu => in the extracellular. EX Ala-Leu e, encoded by null. PROTEIN_ASSOCIATION: null
PROTEIN_CLASS: null
SOURCE: Opt208964
DGR: null
DGR_ERROR: null
KEGG: null
METACYC: null
BIGG: null
IMO1056: null
KEGG_PATHWAY: null
METACYC_PATHWAY: null
MODELSEED_PATHWAY: null
REFERENCES: null Closed in the default model.
- Ala-His => in the extracellular. EX Ala-His e, encoded by null. PROTEIN_ASSOCIATION: null
PROTEIN_CLASS: null
SOURCE: Opt208964
DGR: null
DGR_ERROR: null
KEGG: null
METACYC: null
BIGG: null
IMO1056: null
KEGG_PATHWAY: null
METACYC_PATHWAY: null
MODELSEED_PATHWAY: null
REFERENCES: null Closed in the default model.
- L-alanylglycine => in the extracellular. EX L-alanylglycine e, encoded by null. PROTEIN_ASSOCIATION: null
PROTEIN_CLASS: null
SOURCE: Opt208964
DGR: null
DGR_ERROR: null
KEGG: null
METACYC: null
BIGG: null
IMO1056: null
KEGG_PATHWAY: null
METACYC_PATHWAY: null
MODELSEED_PATHWAY: null
REFERENCES: null Closed in the default model.
- ala-L-glu-L => in the extracellular. EX ala-L-glu-L e, encoded by null. PROTEIN_ASSOCIATION: null
PROTEIN_CLASS: null
SOURCE: Opt208964
DGR: null
DGR_ERROR: null
KEGG: null
METACYC: null
BIGG: null
IMO1056: null
KEGG_PATHWAY: null
METACYC_PATHWAY: null
MODELSEED_PATHWAY: null
REFERENCES: null Closed in the default model.
- Ala-Gln => in the extracellular. EX Ala-Gln e, encoded by null. PROTEIN_ASSOCIATION: null
PROTEIN_CLASS: null
SOURCE: Opt208964
DGR: null
DGR_ERROR: null
KEGG: null
METACYC: null
BIGG: null
IMO1056: null
KEGG_PATHWAY: null
METACYC_PATHWAY: null
MODELSEED_PATHWAY: null
REFERENCES: null Closed in the default model.
- gly-pro-L => in the extracellular. EX gly-pro-L e, encoded by null. PROTEIN_ASSOCIATION: null
PROTEIN_CLASS: null
SOURCE: Opt208964
DGR: null
DGR_ERROR: null
KEGG: null
METACYC: null
BIGG: null
IMO1056: null
KEGG_PATHWAY: null
METACYC_PATHWAY: null
MODELSEED_PATHWAY: null
REFERENCES: null Closed in the default model.
- gly-asp-L => in the extracellular. EX gly-asp-L e, encoded by null. PROTEIN_ASSOCIATION: null
PROTEIN_CLASS: null
SOURCE: Opt208964
DGR: null
DGR_ERROR: null
KEGG: null
METACYC: null
BIGG: null
IMO1056: null
KEGG_PATHWAY: null
METACYC_PATHWAY: null
MODELSEED_PATHWAY: null
REFERENCES: null Closed in the default model.
- met-L-ala-L => in the extracellular. EX met-L-ala-L e, encoded by null. PROTEIN_ASSOCIATION: null
PROTEIN_CLASS: null
SOURCE: Opt208964
DGR: null
DGR_ERROR: null
KEGG: null
METACYC: null
BIGG: null
IMO1056: null
KEGG_PATHWAY: null
METACYC_PATHWAY: null
MODELSEED_PATHWAY: null
REFERENCES: null Closed in the default model.
- Gly-Met => in the extracellular. EX Gly-Met e, encoded by null. PROTEIN_ASSOCIATION: null
PROTEIN_CLASS: null
SOURCE: Opt208964
DGR: null
DGR_ERROR: null
KEGG: null
METACYC: null
BIGG: null
IMO1056: null
KEGG_PATHWAY: null
METACYC_PATHWAY: null
MODELSEED_PATHWAY: null
REFERENCES: null Closed in the default model.
- gly-glu-L => in the extracellular. EX gly-glu-L e, encoded by null. PROTEIN_ASSOCIATION: null
PROTEIN_CLASS: null
SOURCE: Opt208964
DGR: null
DGR_ERROR: null
KEGG: null
METACYC: null
BIGG: null
IMO1056: null
KEGG_PATHWAY: null
METACYC_PATHWAY: null
MODELSEED_PATHWAY: null
REFERENCES: null Closed in the default model.
- ala-L-asp-L => in the extracellular. EX ala-L-asp-L e, encoded by null. PROTEIN_ASSOCIATION: null
PROTEIN_CLASS: null
SOURCE: Opt208964
DGR: null
DGR_ERROR: null
KEGG: null
METACYC: null
BIGG: null
IMO1056: null
KEGG_PATHWAY: null
METACYC_PATHWAY: null
MODELSEED_PATHWAY: null
REFERENCES: null Closed in the default model.
- butanesulfonate => in the extracellular. EX butanesulfonate e, encoded by null. PROTEIN_ASSOCIATION: null
PROTEIN_CLASS: null
SOURCE: iMO1056|Opt208964
DGR: null
DGR_ERROR: null
KEGG: null
METACYC: null
BIGG: null
IMO1056: null
KEGG_PATHWAY: null
METACYC_PATHWAY: null
MODELSEED_PATHWAY: null
REFERENCES: null Closed in the default model.
- Peptide => in the extracellular. EX Peptide e, encoded by null. PROTEIN_ASSOCIATION: null
PROTEIN_CLASS: null
SOURCE: iMO1056
DGR: null
DGR_ERROR: null
KEGG: null
METACYC: null
BIGG: null
IMO1056: null
KEGG_PATHWAY: null
METACYC_PATHWAY: null
MODELSEED_PATHWAY: null
REFERENCES: null Closed in the default model.
- Tween 20 => in the extracellular. EX_Tween 20_e, encoded by null. PROTEIN_ASSOCIATION: null
PROTEIN_CLASS: null
SOURCE: Opt208964
DGR: null
DGR_ERROR: null
KEGG: null
METACYC: null
BIGG: null
IMO1056: null
KEGG_PATHWAY: null
METACYC_PATHWAY: null
MODELSEED_PATHWAY: null
REFERENCES: null Closed in the default model.
- Tween 80 => in the extracellular. EX_Tween 80_e, encoded by null. PROTEIN_ASSOCIATION: null
PROTEIN_CLASS: null
SOURCE: Opt208964
DGR: null
DGR_ERROR: null
KEGG: null
METACYC: null
BIGG: null
IMO1056: null
KEGG_PATHWAY: null
METACYC_PATHWAY: null
MODELSEED_PATHWAY: null
REFERENCES: null Closed in the default model.
- 4-Hydroxy-benzylalcohol => in the extracellular. EX_4-Hydroxy-benzyl alcohol_e, encoded by null. PROTEIN_ASSOCIATION: null
PROTEIN_CLASS: null
SOURCE: Opt208964
DGR: null
DGR_ERROR: null
KEGG: null
METACYC: null
BIGG: null
IMO1056: null
KEGG_PATHWAY: null
METACYC_PATHWAY: null
MODELSEED_PATHWAY: null
REFERENCES: null Closed in the default model.
- Gly-Cys => in the extracellular. EX Gly-Cys e, encoded by null. PROTEIN_ASSOCIATION: null
PROTEIN_CLASS: null
SOURCE: Opt208964
DGR: null
DGR_ERROR: null
KEGG: null
METACYC: null
BIGG: null
IMO1056: null
KEGG_PATHWAY: null
METACYC_PATHWAY: null
MODELSEED_PATHWAY: null
REFERENCES: null Closed in the default model.
- Gly-Leu => in the extracellular. EX Gly-Leu e, encoded by null. PROTEIN_ASSOCIATION: null
PROTEIN_CLASS: null
SOURCE: Opt208964
DGR: null
DGR_ERROR: null
KEGG: null
METACYC: null
BIGG: null
IMO1056: null
KEGG_PATHWAY: null
METACYC_PATHWAY: null
MODELSEED_PATHWAY: null
REFERENCES: null Closed in the default model.
- Gly-Phe => in the extracellular. EX Gly-Phe e, encoded by null. PROTEIN_ASSOCIATION: null
PROTEIN_CLASS: null
SOURCE: Opt208964
DGR: null
DGR_ERROR: null
KEGG: null
METACYC: null
BIGG: null
IMO1056: null
KEGG_PATHWAY: null
METACYC_PATHWAY: null
MODELSEED_PATHWAY: null
REFERENCES: null Closed in the default model.
- Gly-Tyr => in the extracellular. EX Gly-Tyr e, encoded by null. PROTEIN_ASSOCIATION: null
PROTEIN_CLASS: null
SOURCE: Opt208964
DGR: null
DGR_ERROR: null
KEGG: null
METACYC: null
BIGG: null
IMO1056: null
KEGG_PATHWAY: null
METACYC_PATHWAY: null
MODELSEED_PATHWAY: null
REFERENCES: null Closed in the default model.
- 2-oxohexanedioic acid => in the extracellular. EX_2-oxohexanedioic acid_e, encoded by null. PROTEIN_ASSOCIATION: null
PROTEIN_CLASS: null
SOURCE: iMO1056
DGR: null
DGR_ERROR: null
KEGG: null
METACYC: null
BIGG: null
IMO1056: null
KEGG_PATHWAY: null
METACYC_PATHWAY: null
MODELSEED_PATHWAY: null
REFERENCES: null Closed in the default model.
- sorbate => in the extracellular. EX sorbate e, encoded by null. PROTEIN_ASSOCIATION: null
PROTEIN_CLASS: null
SOURCE: Opt208964
DGR: null
DGR_ERROR: null
KEGG: null
METACYC: null
BIGG: null
IMO1056: null
KEGG_PATHWAY: null
METACYC_PATHWAY: null
MODELSEED_PATHWAY: null
REFERENCES: null Closed in the default model.
- Acetylated Alginate => in the extracellular. EX_Acetylated Alginate_e, encoded by null. PROTEIN_ASSOCIATION: null
PROTEIN_CLASS: null
SOURCE: iMO1056
DGR: null
DGR_ERROR: null
KEGG: null
METACYC: null
BIGG: null
IMO1056: null
KEGG_PATHWAY: null
METACYC_PATHWAY: null
MODELSEED_PATHWAY: null
REFERENCES: null Closed in the default model.
- 2-heptyl-3-hydroxy-4-quinolone => in the extracellular. EX 2-heptyl-3-hydroxy-4-quinolone e, encoded by null. PROTEIN_ASSOCIATION: null
PROTEIN_CLASS: null
SOURCE: iMO1056
DGR: null
DGR_ERROR: null
KEGG: null
METACYC: null
BIGG: null
IMO1056: null
KEGG_PATHWAY: null
METACYC_PATHWAY: null
MODELSEED_PATHWAY: null
REFERENCES: null Closed in the default model.
- H2O2 => in the extracellular. EX Hydrogen peroxide e, encoded by null. PROTEIN_ASSOCIATION: null
PROTEIN_CLASS: null
SOURCE: Curation
DGR: null
DGR_ERROR: null
KEGG: null
METACYC: null
BIGG: null
IMO1056: null
KEGG_PATHWAY: null
METACYC_PATHWAY: null
MODELSEED_PATHWAY: null
REFERENCES: null Closed in the default model.
- Formaldehyde => in the extracellular. EX Formaldehyde e, encoded by null. PROTEIN_ASSOCIATION: null
PROTEIN_CLASS: null
SOURCE: Curation
DGR: null
DGR_ERROR: null
KEGG: null
METACYC: null
BIGG: null
IMO1056: null
KEGG_PATHWAY: null
METACYC_PATHWAY: null
MODELSEED_PATHWAY: null
REFERENCES: null Closed in the default model.
- Glycerone-phosphate => in the extracellular. EX Glycerone-phosphate e, encoded by null. PROTEIN_ASSOCIATION: null
PROTEIN_CLASS: null
SOURCE: Curation
DGR: null
DGR_ERROR: null
KEGG: null
METACYC: null
BIGG: null
IMO1056: null
KEGG_PATHWAY: null
METACYC_PATHWAY: null
MODELSEED_PATHWAY: null
REFERENCES: null Closed in the default model.
- Oxidized glutathione => in the extracellular. EX Oxidized glutathione e, encoded by null. PROTEIN_ASSOCIATION: null
PROTEIN_CLASS: null
SOURCE: Curation
DGR: null
DGR_ERROR: null
KEGG: null
METACYC: null
BIGG: null
IMO1056: null
KEGG_PATHWAY: null
METACYC_PATHWAY: null
MODELSEED_PATHWAY: null
REFERENCES: null Closed in the default model.
- Homocysteine => in the extracellular. EX Homocysteine e, encoded by null. PROTEIN_ASSOCIATION: null
PROTEIN_CLASS: null
SOURCE: Curation
DGR: null
DGR_ERROR: null
KEGG: null
METACYC: null
BIGG: null
IMO1056: null
KEGG_PATHWAY: null
METACYC_PATHWAY: null
MODELSEED_PATHWAY: null
REFERENCES: null Closed in the default model.
- Benzoate => in the extracellular. EX Benzoate e, encoded by null. PROTEIN_ASSOCIATION: null
PROTEIN_CLASS: null
SOURCE: Curation
DGR: null
DGR_ERROR: null
KEGG: null
METACYC: null
BIGG: null
IMO1056: null
KEGG_PATHWAY: null
METACYC_PATHWAY: null
MODELSEED_PATHWAY: null
REFERENCES: null Closed in the default model.
- Glycerone => in the extracellular. EX Glycerone e, encoded by null. PROTEIN_ASSOCIATION: null
PROTEIN_CLASS: null
SOURCE: Curation
DGR: null
DGR_ERROR: null
KEGG: null
METACYC: null
BIGG: null
IMO1056: null
KEGG_PATHWAY: null
METACYC_PATHWAY: null
MODELSEED_PATHWAY: null
REFERENCES: null Closed in the default model.
- Hydroxylamine => in the extracellular. EX Hydroxylamine e, encoded by null. PROTEIN_ASSOCIATION: null
PROTEIN_CLASS: null
SOURCE: Curation
DGR: null
DGR_ERROR: null
KEGG: null
METACYC: null
BIGG: null
IMO1056: null
KEGG_PATHWAY: null
METACYC_PATHWAY: null
MODELSEED_PATHWAY: null
REFERENCES: null Closed in the default model.
- Sarcosine => in the extracellular. EX Sarcosine e, encoded by null. PROTEIN_ASSOCIATION: null
PROTEIN_CLASS: null
SOURCE: Curation
DGR: null
DGR_ERROR: null
KEGG: null
METACYC: null
BIGG: null
IMO1056: null
KEGG_PATHWAY: null
METACYC_PATHWAY: null
MODELSEED_PATHWAY: null
REFERENCES: null Closed in the default model.
- MTTL => in the extracellular. EX MTTL CH4S e, encoded by null. PROTEIN_ASSOCIATION: null
PROTEIN_CLASS: null
SOURCE: Curation
DGR: null
DGR_ERROR: null
KEGG: null
METACYC: null
BIGG: null
IMO1056: null
KEGG_PATHWAY: null
METACYC_PATHWAY: null
MODELSEED_PATHWAY: null
REFERENCES: null Closed in the default model.
- Acrylate => in the extracellular. EX Propenoate e, encoded by null. PROTEIN_ASSOCIATION: null
PROTEIN_CLASS: null
SOURCE: Curation
DGR: null
DGR_ERROR: null
KEGG: null
METACYC: null
BIGG: null
IMO1056: null
KEGG_PATHWAY: null
METACYC_PATHWAY: null
MODELSEED_PATHWAY: null
REFERENCES: null Closed in the default model.
- NO => in the extracellular. EX Nitric oxide e, encoded by null. PROTEIN_ASSOCIATION: null
PROTEIN_CLASS: null
SOURCE: Curation
DGR: null
DGR_ERROR: null
KEGG: null
METACYC: null
BIGG: null
IMO1056: null
KEGG_PATHWAY: null
METACYC_PATHWAY: null
MODELSEED_PATHWAY: null
REFERENCES: null Closed in the default model.
- Glycerophosphocholine => in the extracellular. EX sn Glycerol 3 phosphocholine e, encoded by null. PROTEIN_ASSOCIATION: null
PROTEIN_CLASS: null
SOURCE: Curation
DGR: null
DGR_ERROR: null
KEGG: null
METACYC: null
BIGG: null
IMO1056: null
KEGG_PATHWAY: null
METACYC_PATHWAY: null
MODELSEED_PATHWAY: null
REFERENCES: null Closed in the default model.
- D-Proline => in the extracellular. EX D-proline e, encoded by null. PROTEIN_ASSOCIATION: null
PROTEIN_CLASS: null
SOURCE: Curation
DGR: null
DGR_ERROR: null
KEGG: null
METACYC: null
BIGG: null
IMO1056: null
KEGG_PATHWAY: null
METACYC_PATHWAY: null
MODELSEED_PATHWAY: null
REFERENCES: null Closed in the default model.
- PNP => in the extracellular. EX PNP e, encoded by null. PROTEIN_ASSOCIATION: null
PROTEIN_CLASS: null
SOURCE: Curation
DGR: null
DGR_ERROR: null
KEGG: null
METACYC: null
BIGG: null
IMO1056: null
KEGG_PATHWAY: null
METACYC_PATHWAY: null
MODELSEED_PATHWAY: null
REFERENCES: null Closed in the default model.
- Choline sulfate => in the extracellular. EX_Choline sulfate_e, encoded by null. PROTEIN_ASSOCIATION: null
PROTEIN_CLASS: null
SOURCE: Curation
DGR: null
DGR_ERROR: null
KEGG: null
METACYC: null
BIGG: null
IMO1056: null
KEGG_PATHWAY: null
METACYC_PATHWAY: null
MODELSEED_PATHWAY: null
REFERENCES: null Closed in the default model.
- Allophanate => in the extracellular. EX_Allophanic acid_e, encoded by null. PROTEIN_ASSOCIATION: null
PROTEIN_CLASS: null
SOURCE: Curation
DGR: null
DGR_ERROR: null
KEGG: null
METACYC: null
BIGG: null
IMO1056: null
KEGG_PATHWAY: null
METACYC_PATHWAY: null
MODELSEED_PATHWAY: null
REFERENCES: null Closed in the default model.
- Dimethylglycine => in the extracellular. EX Dimethylglycine e, encoded by null. PROTEIN_ASSOCIATION: null
PROTEIN_CLASS: null
SOURCE: Curation
DGR: null
DGR_ERROR: null
KEGG: null
METACYC: null
BIGG: null
IMO1056: null
KEGG_PATHWAY: null
METACYC_PATHWAY: null
MODELSEED_PATHWAY: null
REFERENCES: null Closed in the default model.
- Glycerophosphoethanolamine => in the extracellular. EX sn Glycero 3 phosphoethanolamine e, encoded by null. PROTEIN_ASSOCIATION: null
PROTEIN_CLASS: null
SOURCE: Curation
DGR: null
DGR_ERROR: null
KEGG: null
METACYC: null
BIGG: null
IMO1056: null
KEGG_PATHWAY: null
METACYC_PATHWAY: null
MODELSEED_PATHWAY: null
REFERENCES: null Closed in the default model.
- Cyanate => in the extracellular. EX_Cyanic acid_e, encoded by null. PROTEIN_ASSOCIATION: null
PROTEIN_CLASS: null
SOURCE: Curation
DGR: null
DGR_ERROR: null
KEGG: null
METACYC: null
BIGG: null
IMO1056: null
KEGG_PATHWAY: null
METACYC_PATHWAY: null
MODELSEED_PATHWAY: null
REFERENCES: null Closed in the default model.